SRR9220395.asm1 (Gibbons-Lab/2021_microbiome_course_data): Transport (part 1 of 2)
Organism: an organism or community that the file does not name
208 reactions and 198 genes.
The model file names no subsystems; reactions are grouped by the subsystem or pathway that their identifiers have in BiGG, VMH, KEGG or MetaCyc, so a group may be only a fragment of its pathway.

reaction | equation | compartment | EC | gene rule | PMID
2 hydroxy 3 methylbutanoate transport | 2 hydroxy 3 methyl butanoate [cytosol] + H+ [cytosol] → 2 hydroxy 3 methyl butanoate [extracellular space] + H+ [extracellular space] | several | - | - | -
2 hydroxy 3 methylpentanoate transport | 2 hydroxy 3 methyl pentanoate [cytosol] + H+ [cytosol] → 2 hydroxy 3 methyl pentanoate [extracellular space] + H+ [extracellular space] | several | - | - | -
2  hydroxymethyl phenol transport inout via proton symport | 2 Hydroxymethyl phenol [extracellular space] + H+ [extracellular space] ⇌ 2 Hydroxymethyl phenol [cytosol] + H+ [cytosol] | several | - | - | -
2 Phosphoglycolate transport inout via proton symport | 2-Phosphoglycolate [extracellular space] + H+ [extracellular space] ⇌ 2-Phosphoglycolate [cytosol] + H+ [cytosol] | several | - | - | -
3 methylbutanoic acid transport H symport | 3 methylbutanoic acid [cytosol] + H+ [cytosol] ⇌ 3 methylbutanoic acid [extracellular space] + H+ [extracellular space] | several | - | - | -
MNXR68734 | 4-Hydroxy-benzyl alcohol [extracellular space] ⇌ 4-Hydroxy-benzyl alcohol [cytosol] | several | - | - | -
Trans-4-Hydroxy-L-proline transport (transport mechanism unknown - evidence from biolog data) | Trans 4 Hydroxy L proline [extracellular space] ⇌ Trans 4 Hydroxy L proline [cytosol] | several | - | - | -
Acetoacetate transport (transport mechanism unknown - evidence from biolog data) | Acetoacetate [extracellular space] ⇌ Acetoacetate [cytosol] | several | - | - | -
N-Acetyl-D-glucosamine transport via PEP:Pyr PTS | N-Acetyl-D-glucosamine [extracellular space] + Phosphoenolpyruvate [cytosol] → N-Acetyl-D-glucosamine 6-phosphate [cytosol] + Pyruvate [cytosol] | several | - | k141_29_14 or (k141_122_53 and k141_122_54) or (k141_109_43 and k141_122_53 and k141_122_54) or (k141_109_43 and k141_122_53 and k141_122_54 and k141_68_16) | -
Galactose transport via PTS | D-Galactose [extracellular space] + Phosphoenolpyruvate [cytosol] ⇌ D-Galactose 6-phosphate [cytosol] + Pyruvate [cytosol] | several | - | k141_122_53 and k141_122_54 and k141_124_39 | -
Lactose transport via PEP:Pyr PTS | Lactose [extracellular space] + Phosphoenolpyruvate [cytosol] ⇌ Lactose-6-phosphate [cytosol] + Pyruvate [cytosol] | several | - | k141_124_39 | -
Adenosine transport in via proton symport | Adenosine [extracellular space] + H+ [extracellular space] → Adenosine [cytosol] + H+ [cytosol] | several | - | k141_126_32 | -
Dipeptide transport via ABC system ala-gln | Ala-Gln [extracellular space] + ATP [cytosol] + H2O [cytosol] → ADP [cytosol] + Ala-Gln [cytosol] + H+ [cytosol] + Phosphate [cytosol] | several | - | k141_93_10 | -
Dipeptide transport via ABC system ala-gly | L-alanylglycine [extracellular space] + ATP [cytosol] + H2O [cytosol] → ADP [cytosol] + L-alanylglycine [cytosol] + H+ [cytosol] + Phosphate [cytosol] | several | - | k141_93_10 | -
Dipeptide transport via ABC system ala-his | Ala-His [extracellular space] + ATP [cytosol] + H2O [cytosol] → ADP [cytosol] + Ala-His [cytosol] + H+ [cytosol] + Phosphate [cytosol] | several | - | k141_93_10 | -
Dipeptide transport via ABC system ala-leu | Ala-Leu [extracellular space] + ATP [cytosol] + H2O [cytosol] → ADP [cytosol] + Ala-Leu [cytosol] + H+ [cytosol] + Phosphate [cytosol] | several | - | k141_93_10 | -
Dipeptide transport via ABC system ala-thr | Ala-L-Thr-L [extracellular space] + ATP [cytosol] + H2O [cytosol] → ADP [cytosol] + Ala-L-Thr-L [cytosol] + H+ [cytosol] + Phosphate [cytosol] | several | - | k141_93_10 | -
L-alanine transport via ABC system | L-Alanine [extracellular space] + ATP [cytosol] + H2O [cytosol] → ADP [cytosol] + L-Alanine [cytosol] + H+ [cytosol] + Phosphate [cytosol] | several | - | k141_122_34 or k141_123_14 or k141_123_15 or k141_226_23 or k141_226_24 or (k141_141_4 and k141_141_5 and k141_141_6 and k141_141_7) | -
Arbutin transport via PEPPyr PTS | Arbutin [extracellular space] + Phosphoenolpyruvate [cytosol] → Arbutin 6-phosphate [cytosol] + Pyruvate [cytosol] | several | - | (k141_122_53 and k141_122_54) or (k141_122_53 and k141_57_54) or (k141_122_53 and k141_122_54 and k141_29_14) | -
L-arabinose transport via ABC system | L-Arabinose [extracellular space] + ATP [cytosol] + H2O [cytosol] → ADP [cytosol] + L-Arabinose [cytosol] + H+ [cytosol] + Phosphate [cytosol] | several | 3.6.3.17 | k141_141_25 and k141_31_39 | -
L-arabinose transport via proton symport | L-Arabinose [extracellular space] + H+ [extracellular space] → L-Arabinose [cytosol] + H+ [cytosol] | several | - | k141_197_24 or k141_203_128 | -
Arginineornithine antiporter | L-Arginine [extracellular space] + L Ornithine [cytosol] ⇌ L-Arginine [cytosol] + L Ornithine [extracellular space] | several | - | k141_29_57 | -
L-ascorbate transport via PEP:Pyr PTS | L-Ascorbate [extracellular space] + Phosphoenolpyruvate [cytosol] → L-ascorbate-6-phosphate [cytosol] + Pyruvate [cytosol] | several | - | k141_122_53 and k141_122_54 and k141_135_2 | -
L-aspartate transport via ABC system | L-Aspartate [extracellular space] + ATP [cytosol] + H2O [cytosol] → ADP [cytosol] + L-Aspartate [cytosol] + H+ [cytosol] + Phosphate [cytosol] | several | 3.6.3.21 | k141_122_34 or k141_123_14 or k141_123_15 or k141_226_23 or k141_226_24 or (k141_123_14 and k141_123_15) or (k141_93_17 and k141_93_19 and k141_93_20) | -
L aspartate reversible transport via proton symport | L-Aspartate [extracellular space] + H+ [extracellular space] → L-Aspartate [cytosol] + H+ [cytosol] | several | - | k141_6_6 | -
Beta Alanine transport in via proton symport | Beta-Alanine [extracellular space] + H+ [extracellular space] → Beta-Alanine [cytosol] + H+ [cytosol] | several | - | k141_29_46 | -
Biotin ABC transporter | ATP [cytosol] + Biotin [extracellular space] + H2O [cytosol] → ADP [cytosol] + Biotin [cytosol] + H+ [cytosol] + Phosphate [cytosol] | several | - | k141_232_30 and k141_232_31 and k141_232_32 | -
Cadmium transport out via ABC system | ATP [cytosol] + Cadmium [cytosol] + H2O [cytosol] → ADP [cytosol] + Cadmium [extracellular space] + H+ [cytosol] + Phosphate [cytosol] | several | 3.6.3.3, 3.6.3.46 | k141_14_25 or k141_50_27 or k141_94_4 | -
Cellobiose transport via ATP transporter | ATP [cytosol] + Cellobiose [extracellular space] + H2O [cytosol] → ADP [cytosol] + Cellobiose [cytosol] + H+ [cytosol] + Phosphate [cytosol] | several | - | k141_220_33 | -
Choline sulfate transport in via ABC system | ATP [cytosol] + Choline sulfate [extracellular space] + H2O [cytosol] → ADP [cytosol] + Choline sulfate [cytosol] + H+ [cytosol] + Phosphate [cytosol] | several | - | k141_109_1 and k141_109_2 and k141_109_3 and k141_109_4 | -
L-carnitine transport via ABC system | ATP [cytosol] + L-Carnitine [extracellular space] + H2O [cytosol] → ADP [cytosol] + L-Carnitine [cytosol] + H+ [cytosol] + Phosphate [cytosol] | several | - | (k141_109_4 and k141_203_18) or (k141_109_1 and k141_109_2 and k141_109_3 and k141_109_4) | -
L-cysteine transport via ABC system | ATP [cytosol] + L-Cysteine [extracellular space] + H2O [cytosol] → ADP [cytosol] + L-Cysteine [cytosol] + H+ [cytosol] + Phosphate [cytosol] | several | 3.6.3.21 | k141_122_34 or k141_123_14 or k141_123_15 or k141_226_23 or k141_226_24 or (k141_122_35 and k141_123_15 and k141_226_25) | -
Cytidine transport in via proton symport | Cytidine [extracellular space] + H+ [extracellular space] → Cytidine [cytosol] + H+ [cytosol] | several | - | k141_126_32 | -
Major Facilitator(MFS) TCDB:2.A.1.14.6 | Chloride [extracellular space] ⇌ Chloride [cytosol] | several | - | k141_140_18 | -
D-alanine transport via proton symport | D-Alanine [extracellular space] + H+ [extracellular space] → D-Alanine [cytosol] + H+ [cytosol] | several | - | k141_2_16 or k141_31_3 or k141_71_47 | -
Dodecanoate transport via proton symport | Dodecanoate (n-C12:0) [periplasm] + H+ [periplasm] → Dodecanoate (n-C12:0) [cytosol] + H+ [cytosol] | several | - | - | -
Dextrin transport in via proton symport | Dextrin [extracellular space] + H+ [extracellular space] → Dextrin [cytosol] + H+ [cytosol] | several | - | - | -
Dihydroxyacetone transport via facilitated diffusion | Dihydroxyacetone [extracellular space] ⇌ Dihydroxyacetone [cytosol] | several | - | k141_109_76 | -
Dipeptide transport via ABC system  ala asp | Ala L asp L [extracellular space] + ATP [cytosol] + H2O [cytosol] → ADP [cytosol] + Ala L asp L [cytosol] + H+ [cytosol] + Phosphate [cytosol] | several | - | k141_93_10 or (k141_226_31 and k141_226_33 and k141_226_34 and k141_226_35) | -
Dipeptide transport via ABC system  gly glu | ATP [cytosol] + Gly glu L [extracellular space] + H2O [cytosol] → ADP [cytosol] + Gly glu L [cytosol] + H+ [cytosol] + Phosphate [cytosol] | several | - | k141_93_10 or (k141_226_31 and k141_226_33 and k141_226_34 and k141_226_35) | -
Dipeptide transport via ABC system  met ala | ATP [cytosol] + H2O [cytosol] + Met L ala L C8H16N2O3S [extracellular space] → ADP [cytosol] + H+ [cytosol] + Met L ala L C8H16N2O3S [cytosol] + Phosphate [cytosol] | several | - | k141_93_10 or (k141_226_31 and k141_226_33 and k141_226_34 and k141_226_35) | -
Dipeptide transport via ABC system  gly asp | ATP [cytosol] + Gly asp L [extracellular space] + H2O [cytosol] → ADP [cytosol] + Gly asp L [cytosol] + H+ [cytosol] + Phosphate [cytosol] | several | - | k141_93_10 or (k141_226_31 and k141_226_33 and k141_226_34 and k141_226_35) | -
Dipeptide transport via ABC system  gly pro L | ATP [cytosol] + Gly pro L C7H12N2O3 [extracellular space] + H2O [cytosol] → ADP [cytosol] + Gly pro L C7H12N2O3 [cytosol] + H+ [cytosol] + Phosphate [cytosol] | several | - | k141_93_10 or (k141_226_31 and k141_226_33 and k141_226_34 and k141_226_35) | -
Dipeptide transport via ABC system  cgly | ATP [cytosol] + Cys Gly [extracellular space] + H2O [cytosol] → ADP [cytosol] + Cys Gly [cytosol] + H+ [cytosol] + Phosphate [cytosol] | several | - | k141_93_10 or (k141_226_31 and k141_226_33 and k141_226_34 and k141_226_35) | -
Dipeptide transport via ABC system  ala glu | Ala L glu L [extracellular space] + ATP [cytosol] + H2O [cytosol] → ADP [cytosol] + Ala L glu L [cytosol] + H+ [cytosol] + Phosphate [cytosol] | several | - | k141_93_10 or (k141_226_31 and k141_226_33 and k141_226_34 and k141_226_35) | -
Dipeptide transport via ABC system  gly asn | ATP [cytosol] + Gly asn L [extracellular space] + H2O [cytosol] → ADP [cytosol] + Gly asn L [cytosol] + H+ [cytosol] + Phosphate [cytosol] | several | - | k141_93_10 or (k141_226_31 and k141_226_33 and k141_226_34 and k141_226_35) | -
5-Deoxy-D-ribose transport by diffusion | 5'-deoxyribose [cytosol] → 5'-deoxyribose [extracellular space] | several | - | - | -
D-serine transport via proton symport | H+ [extracellular space] + D-Serine [extracellular space] → H+ [cytosol] + D-Serine [cytosol] | several | - | k141_2_16 or k141_31_3 or k141_71_47 | -
Iron (II) transport via ABC system | ATP [cytosol] + Fe2+ [extracellular space] + H2O [cytosol] → ADP [cytosol] + Fe2+ [cytosol] + H+ [cytosol] + Phosphate [cytosol] | several | - | k141_197_73 or k141_232_52 or k141_232_53 or k141_232_54 or k141_232_55 or (k141_159_6 and k141_159_8) or (k141_159_6 and k141_232_55) or (k141_197_72 and k141_197_73) or (k141_159_7 and k141_159_8 and k141_232_55) | -
Iron transport from ferric-dicitrate via ABC system | ATP [cytosol] + Fe(III)dicitrate [extracellular space] + H2O [cytosol] → ADP [cytosol] + 2 Citrate [cytosol] + Iron (Fe3+) [cytosol] + H+ [cytosol] + Phosphate [cytosol] | several | - | k141_159_6 | -
Citrate transport via acetate antiport | Acetate [extracellular space] + Citrate [cytosol] → Acetate [cytosol] + Citrate [extracellular space] | several | - | k141_240_12 | -
Citrate transport in via Mg complex | Citrate [extracellular space] + H+ [extracellular space] + Magnesium [extracellular space] → Citrate [cytosol] + H+ [cytosol] + Magnesium [cytosol] | several | - | k141_68_36 | -
Magnesium transport in/out via permease (no H+) | Magnesium [cytosol] ⇌ Magnesium [extracellular space] | several | - | k141_109_24 or k141_182_21 or k141_185_18 or k141_197_41 or k141_197_67 or k141_46_22 or k141_51_7 | -
Isocitrate transport in via Mg complex | H+ [extracellular space] + Isocitrate [extracellular space] + Magnesium [extracellular space] → H+ [cytosol] + Isocitrate [cytosol] + Magnesium [cytosol] | several | - | k141_68_36 | -
Magnesium transport via ABC system | ATP [cytosol] + H2O [cytosol] + Magnesium [extracellular space] → ADP [cytosol] + H+ [cytosol] + Magnesium [cytosol] + Phosphate [cytosol] | several | 3.6.3.2 | k141_109_24 or k141_29_39 | -
Citrate transport in via Mn complex | Citrate [extracellular space] + H+ [extracellular space] + Manganese [extracellular space] → Citrate [cytosol] + H+ [cytosol] + Manganese [cytosol] | several | - | k141_68_36 | -
Mn2t | 2 H+ [extracellular space] + Manganese [cytosol] → 2 H+ [cytosol] + Manganese [extracellular space] | several | - | k141_57_45 | -
Manganese transport via ABC system | ATP [cytosol] + H2O [cytosol] + Manganese [extracellular space] → ADP [cytosol] + H+ [cytosol] + Manganese [cytosol] + Phosphate [cytosol] | several | 3.6.3.35 | k141_79_19 or (k141_2_14 and k141_2_15) or (k141_149_2 and k141_2_14 and k141_2_15) or (k141_2_13 and k141_2_14 and k141_2_15) | -
Manganese transport in via proton symport | H+ [extracellular space] + Manganese [extracellular space] → H+ [cytosol] + Manganese [cytosol] | several | - | k141_57_45 | -
Citrate transport in via Ni complex | Citrate [extracellular space] + H+ [extracellular space] + Nickel [extracellular space] → Citrate [cytosol] + H+ [cytosol] + Nickel [cytosol] | several | - | k141_68_36 | -
Nickel transport in/out via permease(noH+) | Nickel [cytosol] ⇌ Nickel [extracellular space] | several | - | - | -
Nickel transport via ABC system | ATP [cytosol] + H2O [cytosol] + Nickel [extracellular space] → ADP [cytosol] + H+ [cytosol] + Nickel [cytosol] + Phosphate [cytosol] | several | 3.6.3.24 | k141_232_43 or k141_29_41 or k141_51_11 | -
Citrate transport in via Co complex | Citrate [extracellular space] + Co2+ [extracellular space] + H+ [extracellular space] → Citrate [cytosol] + Co2+ [cytosol] + H+ [cytosol] | several | - | k141_68_36 | -
Cobalt (Co+2) transport via diffusion (extracellular to cytoplasm) | Co2+ [cytosol] ⇌ Co2+ [extracellular space] | several | - | k141_109_24 or k141_182_21 or k141_185_18 or k141_46_22 or k141_51_7 | -
Cobalt transport via ABC system | ATP [cytosol] + Co2+ [extracellular space] + H2O [cytosol] → ADP [cytosol] + Co2+ [cytosol] + H+ [cytosol] + Phosphate [cytosol] | several | - | k141_135_34 or k141_232_31 or k141_51_11 or (k141_232_30 and k141_232_31 and k141_232_32) | -
Citrate transport in via Ca complex | Calcium [extracellular space] + Citrate [extracellular space] + H+ [extracellular space] → Calcium [cytosol] + Citrate [cytosol] + H+ [cytosol] | several | - | k141_68_36 | -
Calcium efflux  via ABC system | ATP [cytosol] + Calcium [cytosol] + H2O [cytosol] → ADP [cytosol] + Calcium [extracellular space] + H+ [cytosol] + Phosphate [cytosol] | several | 3.6.3.8 | k141_109_7 or k141_203_135 or k141_30_1 | -
Citrate transport in via Zn complex | Citrate [extracellular space] + H+ [extracellular space] + Zinc [extracellular space] → Citrate [cytosol] + H+ [cytosol] + Zinc [cytosol] | several | - | k141_68_36 | -
Iron  III  dicitrate transport via ABC system | ATP [cytosol] + 2 Citrate [extracellular space] + Iron (Fe3+) [extracellular space] + H2O [cytosol] → ADP [cytosol] + 2 Citrate [cytosol] + Iron (Fe3+) [cytosol] + H+ [cytosol] + Phosphate [cytosol] | several | - | k141_159_6 or k141_232_52 or k141_28_9 or k141_8_28 | -
Iron (III) transport via ABC system | ATP [cytosol] + Iron (Fe3+) [extracellular space] + H2O [cytosol] → ADP [cytosol] + Iron (Fe3+) [cytosol] + H+ [cytosol] + Phosphate [cytosol] | several | 3.6.3.30 | k141_135_26 or k141_149_3 or k141_159_7 or k141_232_52 or k141_28_9 or k141_2_15 or k141_68_21 or (k141_149_3 and k141_159_7) or (k141_149_3 and k141_232_52) or (k141_159_6 and k141_159_8) or (k141_159_7 and k141_220_33) or (k141_159_7 and k141_2_15) or (k141_159_7 and k141_68_21) or (k141_232_52 and k141_2_15) or (k141_232_52 and k141_68_21) | -
D-fructose transport via PEP:Pyr PTS | D-Fructose [extracellular space] + Phosphoenolpyruvate [cytosol] → D-Fructose 1-phosphate [cytosol] + Pyruvate [cytosol] | several | - | k141_140_15 or k141_185_34 or (k141_182_8 and k141_182_9) or (k141_24_3 and k141_24_4) or (k141_27_4 and k141_27_5) or (k141_122_53 and k141_122_54 and k141_140_15) or (k141_122_53 and k141_122_54 and k141_185_32) or (k141_122_53 and k141_122_54 and k141_185_33) or (k141_122_53 and k141_122_54 and k141_185_34) or (k141_142_8 and k141_199_10 and k141_199_9) or (k141_185_32 and k141_185_34 and k141_199_9) or (k141_199_10 and k141_199_8 and k141_199_9) or (k141_142_7 and k141_142_8 and k141_199_10 and k141_199_9) or (k141_122_53 and k141_122_54 and k141_142_10 and k141_142_7 and k141_142_8 and k141_142_9) | -
Fumarate reversible transport via symport | Fumarate [extracellular space] + H+ [extracellular space] → Fumarate [cytosol] + H+ [cytosol] | several | - | k141_141_35 | -
D-galactonate transport via proton symport, reversible | D-Galactonate [extracellular space] + H+ [extracellular space] → D-Galactonate [cytosol] + H+ [cytosol] | several | - | k141_126_12 | -
Galactarate transport in via proton symport | D Galactarate [extracellular space] + H+ [extracellular space] → D Galactarate [cytosol] + H+ [cytosol] | several | - | k141_126_12 | -
Galactomannan transport via ABC system | ATP [cytosol] + Galactomannan(n=4 repeat units mannose, alpha-1,4 man) [extracellular space] + H2O [cytosol] → ADP [cytosol] + Galactomannan(n=4 repeat units mannose, alpha-1,4 man) [cytosol] + H+ [cytosol] + Phosphate [cytosol] | several | - | k141_226_31 and k141_226_33 and k141_226_34 and k141_226_35 and k141_226_36 | -
Galactomannan transport via ABC system | ATP [cytosol] + Galactomannan(n=6 repeat units mannose, alpha-1,4 man) [extracellular space] + H2O [cytosol] → ADP [cytosol] + Galactomannan(n=6 repeat units mannose, alpha-1,4 man) [cytosol] + H+ [cytosol] + Phosphate [cytosol] | several | - | k141_226_31 and k141_226_33 and k141_226_34 and k141_226_35 and k141_226_36 | -
Galactitol transport via PEP:Pyr PTS | Galactitol [extracellular space] + Phosphoenolpyruvate [cytosol] → Galactitol 1-phosphate [cytosol] + Pyruvate [cytosol] | several | - | (k141_122_53 and k141_122_54) or (k141_50_11 and k141_9_13) or (k141_50_11 and k141_50_13 and k141_9_13) or (k141_50_11 and k141_50_13 and k141_9_25) or (k141_122_53 and k141_122_54 and k141_50_11 and k141_9_13) | -
D-galacturonate transport via proton symport, reversible | D-Galacturonate [extracellular space] + H+ [extracellular space] → D-Galacturonate [cytosol] + H+ [cytosol] | several | - | k141_126_12 | -
D-galactose transport via ABC system | ATP [cytosol] + D-Galactose [extracellular space] + H2O [cytosol] → ADP [cytosol] + D-Galactose [cytosol] + H+ [cytosol] + Phosphate [cytosol] | several | 3.6.3.17 | k141_203_20 | -
D galactose transport in via proton symport | D-Galactose [extracellular space] + H+ [extracellular space] → D-Galactose [cytosol] + H+ [cytosol] | several | - | k141_197_24 | -
D-glucosamine transport via PEP:Pyr PTS | D-Glucosamine [extracellular space] + Phosphoenolpyruvate [cytosol] → D-Glucosamine 6-phosphate [cytosol] + Pyruvate [cytosol] | several | - | k141_29_14 or k141_71_57 or (k141_122_53 and k141_122_54) or (k141_109_43 and k141_122_53 and k141_122_54) | -
D gluconate transport via proton symport | D Gluconate [extracellular space] + H+ [extracellular space] → D Gluconate [cytosol] + H+ [cytosol] | several | - | - | -
D-glucuronate transport via proton symport, reversible | D-Glucuronate [extracellular space] + H+ [extracellular space] → D-Glucuronate [cytosol] + H+ [cytosol] | several | - | k141_126_12 or k141_29_8 | -
D-glucose transport via ABC system | ATP [cytosol] + D-Glucose [extracellular space] + H2O [cytosol] → ADP [cytosol] + D-Glucose [cytosol] + H+ [cytosol] + Phosphate [cytosol] | several | 3.6.3.17 | k141_203_127 or k141_203_20 or (k141_199_1 and k141_203_127 and k141_203_128) or (k141_199_1 and k141_203_20 and k141_203_21) | -
D-glucose transport via PEP:Pyr PTS | D-Glucose [extracellular space] + Phosphoenolpyruvate [cytosol] → D-Glucose 6-phosphate [cytosol] + Pyruvate [cytosol] | several | - | k141_29_14 or k141_50_90 or k141_68_16 or (k141_166_64 and k141_29_4) or (k141_109_43 and k141_122_53 and k141_122_54) or (k141_122_53 and k141_122_54 and k141_185_32) or (k141_122_53 and k141_122_54 and k141_185_33) or (k141_122_53 and k141_122_54 and k141_185_34) or (k141_109_43 and k141_122_53 and k141_122_54 and k141_166_8) or (k141_109_43 and k141_122_53 and k141_122_54 and k141_29_5) | -
L-glutamine transport via ABC system | ATP [cytosol] + L-Glutamine [extracellular space] + H2O [cytosol] → ADP [cytosol] + L-Glutamine [cytosol] + H+ [cytosol] + Phosphate [cytosol] | several | 3.6.3.21 | k141_122_34 or k141_123_14 or k141_123_15 or k141_144_6 or k141_170_12 or k141_226_23 or k141_226_24 or (k141_123_15 and k141_93_20) or (k141_79_16 and k141_79_17) or (k141_93_17 and k141_93_18 and k141_93_19 and k141_93_20) | -
Glucan transport via ATP transporter | ATP [cytosol] + Beta-1,3/1,4-glucan (Barley, n=6, Glc beta1->3,4 Glc) [extracellular space] + H2O [cytosol] → ADP [cytosol] + Beta-1,3/1,4-glucan (Barley, n=6, Glc beta1->3,4 Glc) [cytosol] + H+ [cytosol] + Phosphate [cytosol] | several | - | - | -
Glucan transport via ATP transporter | ATP [cytosol] + Beta-1,3/1,4-glucan (Barley, n=4, Glc beta1->3,4 Glc) [extracellular space] + H2O [cytosol] → ADP [cytosol] + Beta-1,3/1,4-glucan (Barley, n=4, Glc beta1->3,4 Glc) [cytosol] + H+ [cytosol] + Phosphate [cytosol] | several | - | - | -
L-glutamate transport via ABC system | ATP [cytosol] + L-Glutamate [extracellular space] + H2O [cytosol] → ADP [cytosol] + L-Glutamate [cytosol] + H+ [cytosol] + Phosphate [cytosol] | several | 3.6.3.21 | k141_122_34 or k141_123_14 or k141_123_15 or k141_226_23 or k141_226_24 or (k141_122_34 and k141_122_35) or (k141_123_14 and k141_123_15) or (k141_93_17 and k141_93_19 and k141_93_20) | -
L glutamate transport via proton symport  reversible | L-Glutamate [extracellular space] + H+ [extracellular space] → L-Glutamate [cytosol] + H+ [cytosol] | several | - | k141_6_6 | -
Na+/glutamate symport | L-Glutamate [extracellular space] + Sodium [extracellular space] → L-Glutamate [cytosol] + Sodium [cytosol] | several | - | k141_141_35 or k141_6_6 | -
Glycine betaine transport via ABC system | ATP [cytosol] + Glycine betaine [extracellular space] + H2O [cytosol] → ADP [cytosol] + Glycine betaine [cytosol] + H+ [cytosol] + Phosphate [cytosol] | several | - | k141_203_17 or (k141_109_4 and k141_203_18) or (k141_197_76 and k141_197_77) or (k141_203_17 and k141_203_18) or (k141_109_1 and k141_109_2 and k141_109_3 and k141_109_4) | -
Sn-Glycerol 3-phosphate transport via ABC system | ATP [cytosol] + Glycerol 3-phosphate [extracellular space] + H2O [cytosol] → ADP [cytosol] + Glycerol 3-phosphate [cytosol] + H+ [cytosol] + Phosphate [cytosol] | several | 3.6.3.20 | (k141_203_127 and k141_40_12) or (k141_199_1 and k141_203_127 and k141_203_128) | -
Gly-Cys ABC transporters | ATP [cytosol] + Gly-Cys [extracellular space] + H2O [cytosol] → ADP [cytosol] + Gly-Cys [cytosol] + Phosphate [cytosol] | several | - | k141_93_10 | -
Dipeptide transport via ABC system gly-gln | ATP [cytosol] + Gly-Gln [extracellular space] + H2O [cytosol] → ADP [cytosol] + Gly-Gln [cytosol] + H+ [cytosol] + Phosphate [cytosol] | several | - | k141_93_10 | -
Tripeptide transport | ATP [cytosol] + Glycine-glycine-glutamine tripeptide [extracellular space] + H2O [cytosol] → ADP [cytosol] + Glycine-glycine-glutamine tripeptide [cytosol] + H+ [cytosol] + Phosphate [cytosol] | several | - | k141_93_10 | -
Gly-Leu ABC transporters | ATP [cytosol] + Gly-Leu [extracellular space] + H2O [cytosol] → ADP [cytosol] + Gly-Leu [cytosol] + Phosphate [cytosol] | several | - | k141_93_10 | -
Dipeptide transport via ABC system gly-met | ATP [cytosol] + Gly-Met [extracellular space] + H2O [cytosol] → ADP [cytosol] + Gly-Met [cytosol] + H+ [cytosol] + Phosphate [cytosol] | several | - | k141_93_10 | -
Gly-Phe ABC transporters | ATP [cytosol] + Gly-Phe [extracellular space] + H2O [cytosol] → ADP [cytosol] + Gly-Phe [cytosol] + Phosphate [cytosol] | several | - | k141_93_10 | -
Gly-Try ABC transporters | ATP [cytosol] + Gly-Tyr [extracellular space] + H2O [cytosol] → ADP [cytosol] + Gly-Tyr [cytosol] + Phosphate [cytosol] | several | - | k141_93_10 | -
Glycine transport via ABC system | ATP [cytosol] + Glycine [periplasm] + H2O [cytosol] → ADP [cytosol] + Glycine [cytosol] + H+ [cytosol] + Phosphate [cytosol] | several | - | (k141_122_35 and k141_79_16) or (k141_141_4 and k141_141_5 and k141_141_6 and k141_141_7) | -
Glutathione transport | ATP [cytosol] + Reduced glutathione [extracellular space] + H2O [cytosol] → ADP [cytosol] + Reduced glutathione [cytosol] + H+ [cytosol] + Phosphate [cytosol] | several | - | k141_203_9 or k141_232_41 or (k141_122_35 and k141_123_15) or (k141_203_9 and k141_232_43) | -
H2s transport (diffusion) | Hydrogen sulfide [cytosol] ⇌ Hydrogen sulfide [extracellular space] | several | - | none (spontaneous) | -
Bicarbonate transport via ABC | ATP [cytosol] + H2O [cytosol] + Bicarbonate [extracellular space] → ADP [cytosol] + H+ [cytosol] + Bicarbonate [cytosol] + Phosphate [cytosol] | several | - | k141_203_13 | -
Heme transport via ABC system | ATP [cytosol] + H2O [cytosol] + Protoheme [extracellular space] → ADP [cytosol] + H+ [cytosol] + Protoheme [cytosol] + Phosphate [cytosol] | several | 3.6.3.41 | k141_159_7 | -
Hexanesulfonate transport via ABC system | ATP [cytosol] + H2O [cytosol] + Hexanesulfonate [extracellular space] → ADP [cytosol] + H+ [cytosol] + Hexanesulfonate [cytosol] + Phosphate [cytosol] | several | - | k141_203_13 | -